Arginine and proline metabolism in Lactobacillus crispatus
Subsystem of Lactobacillus crispatus strain VMC4 (Tjmoutinho/Lactobacillus), a genome-scale metabolic model of Lactobacillus crispatus. It holds 10 reactions and 8 genes.
The model file names no subsystems; reactions are grouped by the subsystem or pathway that their identifiers have in BiGG, VMH, KEGG or MetaCyc, so a group may be only a fragment of its pathway.

1. Creatinine iminohydrolase, EC 3.5.4.1, 3.5.4.21
   H2O + H+ + Creatinine <=> NH3 + N-Methylhydantoin  (cytosol)
   Genes: 47770_._29_._peg_._1441

2. L-ornithine carboxy-lyase (putrescine-forming), EC 4.1.1.17
   Ornithine + H+ => CO2 + Putrescine  (cytosol)
   Genes: 47770_._29_._peg_._2055 or 47770_._29_._peg_._1400

3. 1-Pyrroline-4-hydroxy-2-carboxylate aminohydrolase (decyclizing), EC 3.5.4.22
   NH3 + 2,5-Dioxopentanoate => H2O + H+ + 1-Pyrroline-4-hydroxy-2-carboxylate  (cytosol)
   Genes: 47770_._29_._peg_._1439

4. L-glutamate 5-semialdehyde dehydratase (spontaneous)
   L-Glutamate5-semialdehyde => H2O + H+ + 1-Pyrroline-5-carboxylate  (cytosol)

5. gamma-glutamyl-gamma aminobutyric acid dehydrogenase, EC 1.2.1.-
   H2O + NADP + gamma-glutamyl-gamma-butyraldehyde => NADPH + 2 H+ + gamma-Glutamyl-GABA  (cytosol)
   Genes: 47770_._29_._peg_._1394

6. L-Arginine iminohydrolase, EC 3.5.3.6
   H2O + L-Arginine => NH3 + Citrulline  (cytosol)
   Genes: 47770_._29_._peg_._841 or 47770_._29_._peg_._841

7. 4-aminobutanal:NAD+ 1-oxidoreductase, EC 1.2.1.-, 1.2.1.19, 1.2.1.3
   H2O + NAD + 4-Aminobutanal => NADH + 2 H+ + GABA  (cytosol)
   Genes: 47770_._29_._peg_._1394

8. rxn05126, EC 1.2.1.-
   H2O + NAD + gamma-glutamyl-gamma-butyraldehyde => NADH + 2 H+ + gamma-Glutamyl-GABA  (cytosol)
   Genes: 47770_._29_._peg_._1394

9. N2-succinyl-L-arginine iminohydrolase (decarboxylating), EC 2.6.1.69, 3.5.3.23
   2 H2O + 2 H+ + N2-Succinyl-L-arginine => CO2 + 2 NH3 + N2-Succinyl-L-ornithine  (cytosol)
   Genes: 47770_._29_._peg_._841

10. Carbamoyl-phosphate:L-ornithine carbamoyltransferase, EC 2.1.3.3
   Ornithine + Carbamoylphosphate => Phosphate + H+ + Citrulline  (cytosol)
   Genes: 47770_._29_._peg_._839 or 47770_._29_._peg_._840

Genes: 47770_._29_._peg_._1441, 47770_._29_._peg_._2055, 47770_._29_._peg_._1400, 47770_._29_._peg_._1439, 47770_._29_._peg_._1394, 47770_._29_._peg_._841, 47770_._29_._peg_._839, 47770_._29_._peg_._840